O-Antigen nucleotide sugar biosynthesis - Campylobacter jejuni subsp. jejuni ICDCCJ07001
KEGG pathway cjn00541
Organism: Campylobacter jejuni subsp. jejuni ICDCCJ07001 (Prokaryotes > Bacteria > Campylobacterota > Campylobacter)
Derived from the reference map by orthology, which does not show that the pathway is active here.
Class: Metabolism > Glycan biosynthesis and metabolism

[CMP-Pse5Ac7Ac biosynthesis, UDP-GlcNAc => CMP-Pse5Ac7Ac (module M01007, complete in this genome)]
1) UDP-N-acetyl-alpha-D-glucosamine => UDP-2-acetamido-2,6-dideoxy-beta-L-arabino-hexos-4-ulose. UDP-N-acetyl-alpha-D-glucosamine <=> UDP-2-acetamido-2,6-dideoxy-beta-L-arabino-hexos-4-ulose + H2O (R09697, EC 4.2.1.115). Catalysed by UDP-N-acetylglucosamine 4,6-dehydratase: ICDCCJ07001_1241.
2) UDP-2-acetamido-2,6-dideoxy-beta-L-arabino-hexos-4-ulose => UDP-4-amino-4,6-dideoxy-N-acetyl-beta-L-altrosamine. UDP-4-amino-4,6-dideoxy-N-acetyl-beta-L-altrosamine + 2-Oxoglutarate <=> UDP-2-acetamido-2,6-dideoxy-beta-L-arabino-hexos-4-ulose + L-Glutamate (R09825, EC 2.6.1.92). Catalysed by UDP-4-amino-4,6-dideoxy-L-N-acetyl-beta-L-altrosamine transaminase: ICDCCJ07001_1242.
3) UDP-4-amino-4,6-dideoxy-N-acetyl-beta-L-altrosamine => UDP-2,4-bis(acetamido)-2,4,6-trideoxy-beta-L-altropyranose. UDP-4-amino-4,6-dideoxy-N-acetyl-beta-L-altrosamine + Acetyl-CoA <=> UDP-2,4-bis(acetamido)-2,4,6-trideoxy-beta-L-altropyranose + CoA (R09842, EC 2.3.1.202). Catalysed by UDP-4-amino-4,6-dideoxy-N-acetyl-beta-L-altrosamine N-acetyltransferase: ICDCCJ07001_1259.
4) UDP-2,4-bis(acetamido)-2,4,6-trideoxy-beta-L-altropyranose => 2,4-Bis(acetamido)-2,4,6-trideoxy-beta-L-altropyranose. UDP-2,4-bis(acetamido)-2,4,6-trideoxy-beta-L-altropyranose + H2O <=> 2,4-Bis(acetamido)-2,4,6-trideoxy-beta-L-altropyranose + UDP (R09834, EC 3.6.1.57). Catalysed by UDP-2,4-diacetamido-2,4,6-trideoxy-beta-L-altropyranose hydrolase: ICDCCJ07001_1258.
5) 2,4-Bis(acetamido)-2,4,6-trideoxy-beta-L-altropyranose => Pseudaminic acid. 2,4-Bis(acetamido)-2,4,6-trideoxy-beta-L-altropyranose + Phosphoenolpyruvate + H2O <=> Pseudaminic acid + Orthophosphate (R09841, EC 2.5.1.97). Catalysed by pseudaminic acid synthase: ICDCCJ07001_1263.
6) Pseudaminic acid => CMP-pseudaminic acid. Pseudaminic acid + CTP <=> CMP-pseudaminic acid + Diphosphate (R09843, EC 2.7.7.81). Catalysed by pseudaminic acid cytidylyltransferase: ICDCCJ07001_1255.

[CDP-Abe biosynthesis, Glc-1P => CDP-Abe (module M01030, partly present)]
1) D-Glucose 1-phosphate <=> CDP-glucose. CTP + D-Glucose 1-phosphate <=> Diphosphate + CDP-glucose (R00956, EC 2.7.7.33). Catalysed by glucose-1-phosphate cytidylyltransferase: ICDCCJ07001_1367.
2) CDP-glucose => CDP-4-dehydro-6-deoxy-D-glucose. CDP-glucose <=> CDP-4-dehydro-6-deoxy-D-glucose + H2O (R02426, EC 4.2.1.45). Catalysed by CDP-glucose 4,6-dehydratase: ICDCCJ07001_1366.
3) CDP-4-dehydro-6-deoxy-D-glucose => CDP-4-dehydro-3,6-dideoxy-D-glucose. Reaction R03391 or R03392. No gene is listed for this step.
4) CDP-4-dehydro-3,6-dideoxy-D-glucose => CDP-abequose. Reaction R08711. No gene is listed for this step.

[GDP-D-Rha biosynthesis, GDP-Man => GDP-D-Rha (module M01018, partly present)]
1) GDP-mannose => GDP-4-dehydro-6-deoxy-D-mannose. Reaction R00888. No gene is listed for this step.
2) GDP-4-dehydro-6-deoxy-D-mannose => GDP-6-deoxy-D-mannose. GDP-6-deoxy-D-mannose + NAD+ <=> GDP-4-dehydro-6-deoxy-D-mannose + NADH + H+ (R03397, EC 1.1.1.281). Catalysed by GDP-4-dehydro-6-deoxy-D-mannose reductase: ICDCCJ07001_1357. Alternatively: GDP-6-deoxy-D-mannose + NADP+ <=> GDP-4-dehydro-6-deoxy-D-mannose + NADPH + H+ (R03399, EC 1.1.1.281). Catalysed by GDP-4-dehydro-6-deoxy-D-mannose reductase: ICDCCJ07001_1357.

[Further reactions]
UDP-N-acetyl-alpha-D-glucosamine => UDP-2-acetamido-4-dehydro-2,6-dideoxyglucose. UDP-N-acetyl-alpha-D-glucosamine <=> UDP-2-acetamido-4-dehydro-2,6-dideoxyglucose + H2O (R10266, EC 4.2.1.135). Catalysed by UDP-N-acetylglucosamine 4,6-dehydratase: ICDCCJ07001_1076.
UDP-glucose => UDP-glucuronate. UDP-glucose + H2O + 2 NAD+ <=> UDP-glucuronate + 2 NADH + 2 H+ (R00286, EC 1.1.1.22). Catalysed by UDPglucose 6-dehydrogenase: ICDCCJ07001_1372.
N-Acetyl-D-mannosamine 6-phosphate <=> N-Acetylneuraminate 9-phosphate. N-Acetylneuraminate 9-phosphate + Orthophosphate <=> N-Acetyl-D-mannosamine 6-phosphate + Phosphoenolpyruvate + H2O (R04435, EC 2.5.1.56). Catalysed by N-acetylneuraminate synthase: ICDCCJ07001_1099.
UDP-2-acetamido-2-deoxy-alpha-D-ribo-hex-3-uluronate => UDP-2-acetamido-3-amino-2,3-dideoxy-alpha-D-glucuronate. UDP-2-acetamido-2-deoxy-alpha-D-ribo-hex-3-uluronate + L-Glutamate <=> UDP-2-acetamido-3-amino-2,3-dideoxy-alpha-D-glucuronate + 2-Oxoglutarate (R10141, EC 2.6.1.98). Catalysed by UDP-2-acetamido-2-deoxy-ribo-hexuluronate aminotransferase: ICDCCJ07001_456.
dTDP-4-oxo-6-deoxy-D-glucose <=> dTDP-4-dehydro-beta-L-rhamnose (R06514, EC 5.1.3.13). Catalysed by dTDP-4-dehydrorhamnose 3,5-epimerase: ICDCCJ07001_1360, ICDCCJ07001_1365.
N-Acetyl-D-mannosamine => N-Acetylneuraminate. N-Acetylneuraminate + Orthophosphate <=> N-Acetyl-D-mannosamine + Phosphoenolpyruvate + H2O (R01804, EC 2.5.1.56). Catalysed by N-acetylneuraminate synthase: ICDCCJ07001_1099.
GDP-4-dehydro-6-deoxy-D-mannose => GDP-L-fucose. GDP-L-fucose + NADP+ <=> GDP-4-dehydro-6-deoxy-D-mannose + NADPH + H+ (R05692, EC 1.1.1.271). Catalysed by GDP-L-fucose synthase: ICDCCJ07001_1358, ICDCCJ07001_1359.
D-Glucose 1-phosphate <=> UDP-glucose. UTP + D-Glucose 1-phosphate <=> Diphosphate + UDP-glucose (R00289, EC 2.7.7.9). Catalysed by UTP--glucose-1-phosphate uridylyltransferase: ICDCCJ07001_1455.
N-Acetyl-alpha-D-glucosamine 1-phosphate => UDP-N-acetyl-alpha-D-glucosamine. UTP + N-Acetyl-alpha-D-glucosamine 1-phosphate <=> Diphosphate + UDP-N-acetyl-alpha-D-glucosamine (R00416, EC 2.7.7.23). Catalysed by bifunctional UDP-N-acetylglucosamine pyrophosphorylase / glucosamine-1-phosphate N-acetyltransferase: ICDCCJ07001_790.

[Other genes on the map]
ICDCCJ07001_1088: UDP-glucose 4-epimerase [K01784; EC 5.1.3.2]
ICDCCJ07001_1371: UDP-glucose 4-epimerase [K01784; EC 5.1.3.2]
ICDCCJ07001_1363: UDP-galactopyranose mutase [K01854; EC 5.4.99.9]
ICDCCJ07001_1370: UDP-galactopyranose mutase [K01854; EC 5.4.99.9]

[Modules complete in this genome]
CMP-KDO biosynthesis, ribulose-5P => CMP-KDO (M00063)
ADP-LDmanHep biosynthesis, sedoheptulose-7P => ADP-LDmanHep (M00064)
GDP-DDmanHep biosynthesis, sedoheptulose-7P => GDP-DDmanHep (M01028)
CMP-Pse5Ac7Ac biosynthesis, UDP-GlcNAc => CMP-Pse5Ac7Ac (M01007)
UDP-BacNAc4NAc biosynthesis, UDP-GlcNAc => UDP-BacNAc4NAc (M01010)
